One subsystem of KBase model GCF_000025645.1, a genome-scale metabolic model of Thermoanaerobacter thermocopriae: 13 reactions and 6 genes.
The model file names no subsystems; reactions are grouped by the subsystem or pathway that their identifiers have in BiGG, VMH, KEGG or MetaCyc, so a group may be only a fragment of its pathway.

reaction | equation | compartment | EC | gene rule | PMID
chorismate:L-glutamine aminotransferase | L-Glutamine + Chorismate <-> L-Glutamate + ADC | cytosol | 2.6.1.85 | THIT_RS07110 | -
7,8-dihydropteroate:L-glutamate ligase (ADP-forming) | ATP + L-Glutamate + Dihydropteroate -> ADP + Phosphate + H+ + Dihydrofolate | cytosol | 6.3.2.12, 6.3.2.17 | THIT_RS03700 | -
Tetrahydrofolate:L-glutamate gamma-ligase (ADP-forming) | ATP + L-Glutamate + Tetrahydrofolate -> ADP + Phosphate + H+ + THF-L-glutamate | cytosol | 6.3.2.17 | THIT_RS03700 | -
4-amino-4-deoxychorismate pyruvate-lyase | ADC -> Pyruvate + H+ + ABEE | cytosol | 4.1.3.38 | - | -
2-amino-4-hydroxy-6-hydroxymethyl-7,8-dihydropteridine-diphosphate:4-aminobenzoate 2-amino-4-hydroxydihydropteridine-6-methenyltransferase | ABEE + 2-Amino-4-hydroxy-6-hydroxymethyl-7-8-dihydropteridinediphosphate -> PPi + H+ + Dihydropteroate | cytosol | 2.5.1.15 | THIT_RS10240 and THIT_RS10320 | -
2-amino-4-hydroxy-6-hydroxymethyl-7,8-dihydropteridine:4-aminobenzoate 2-amino-4-hydroxydihydropteridine-6-methenyltransferase | ABEE + 6-hydroxymethyl dihydropterin <-> H2O + Dihydropteroate | cytosol | 2.5.1.15 | THIT_RS10240 and THIT_RS10320 | -
GTP 8,9-hydrolase | H2O + GTP -> Formamidopyrimidine nucleoside triphosphate | cytosol | 3.5.4.16 | THIT_RS10245 | -
formamidopyrimidine nucleoside triphosphate amidohydrolase | H2O + Formamidopyrimidine nucleoside triphosphate <-> Formate + H+ + 2,5-Diaminopyrimidine nucleoside triphosphate | cytosol | 3.5.4.16 | THIT_RS10245 | -
2,5-Diaminopyrimidine nucleoside triphosphate mutase | 2,5-Diaminopyrimidine nucleoside triphosphate <-> 2,5-Diamino-6-(5'-triphosphoryl-3',4'-trihydroxy-2'-oxopentyl)- amino-4-oxopyrimidine | cytosol | 3.5.4.16 | THIT_RS10245 | -
2-Amino-4-hydroxy-6-(erythro-1,2,3-trihydroxypropyl) dihydropteridine triphosphate hydrolase | 2,5-Diamino-6-(5'-triphosphoryl-3',4'-trihydroxy-2'-oxopentyl)- amino-4-oxopyrimidine -> H2O + 7,8-Dihydroneopterin 3'-triphosphate | cytosol | 3.5.4.16 | THIT_RS10245 | -
2-Amino-4-hydroxy-6-(erythro-1,2,3-trihydroxypropyl) dihydropteridine triphosphate phosphohydrolase (alkaline optimum) | 3 H2O + 7,8-Dihydroneopterin 3'-triphosphate -> 3 Phosphate + 3 H+ + Dihydroneopterin | cytosol | 3.1.3.1 | - | -
2-amino-4-hydroxy-6-(D-erythro-1,2,3-trihydroxypropyl)-7,8-dihydropteridine glycolaldehyde-lyase | Dihydroneopterin -> Glycolaldehyde + 6-hydroxymethyl dihydropterin | cytosol | 4.1.2.25 | - | -
ATP:2-amino-4-hydroxy-6-hydroxymethyl-7,8-dihydropteridine 6'-pyrophosphotransferase | ATP + 6-hydroxymethyl dihydropterin <-> AMP + H+ + 2-Amino-4-hydroxy-6-hydroxymethyl-7-8-dihydropteridinediphosphate | cytosol | 2.7.6.3 | THIT_RS10235 | -

Genes: THIT_RS10240, THIT_RS10320, THIT_RS10245, THIT_RS10235, THIT_RS07110, THIT_RS03700

Subsystem: Folate biosynthesis